Organism: Rattus norvegicus
Category: Metabolic

Description:
A triglyceride (TG, triacylglycerol, TAG, or triacylglyceride) is an ester derived from glycerol and three fatty acids. Triglycerides are the main constituents of body fat in humans and other animals, as well as vegetable fat. They are also present in the blood to enable the bidirectional transference of adipose fat and blood glucose from the liver, and are a major component of human skin oils (Wikipedia). De novo biosynthesis of triglycerides is also known as the phosphatidic acid pathway, and it is mainly associated with the liver and adipose tissue. All membrane-localized enzymes are coloured dark green in the image. First, dihydroxyacetone phosphate (or glycerone phosphate) from glycolysis is used by the cytosolic enzyme glycerol-3-phosphate dehydrogenase [NAD(+)] to synthesize sn-glycerol 3-phosphate. Second, the mitochondrial outer membrane enzyme glycerol-3-phosphate acyltransferase esterifies an acyl-group to the sn-1 position of sn-glycerol 3-phosphate to form 1-acyl-sn-glycerol 3-phosphate (lysophosphatidic acid or LPA). The next three steps are localized to the endoplasmic reticulum membrane. The enzyme 1-acyl-sn-glycerol-3-phosphate acyltransferase converts LPA into phosphatidic acid (1,2-diacyl-sn-glycerol 3-phosphate) by esterifying an acyl-group to the sn-2 position of the glycerol backbone. Next, magnesium-dependent phosphatidate phosphatase catalyzes the conversion of phosphatidic acid into diacylglycerol. Last, the enzyme diacylglycerol O-acyltransferase synthesizes triacylglycerol from diacylglycerol and a fatty acyl-CoA.

Reactions:
1. NADH + Dihydroxyacetone phosphate + Hydrogen Ion => NAD + Glycerol 3-phosphate; catalyst: Glycerol-3-phosphate dehydrogenase [NAD(+)], cytoplasmic (Gpd1l)
2. Anteisopentacosanoyl-CoA + Glycerol 3-phosphate => Coenzyme A + LPA(a-25:0/0:0); catalyst: Glycerol-3-phosphate acyltransferase 2, mitochondrial (Gpat2)
3. Transport: LPA(a-25:0/0:0) [Mitochondrial Outer Membrane] => LPA(a-25:0/0:0) [Endoplasmic Reticulum Membrane]
4. LPA(a-25:0/0:0) + Isotetradecanoyl-CoA => Coenzyme A + PA(a-25:0/i-14:0); catalyst: 1-acylglycerol-3-phosphate O-acyltransferase 1
5. Water + PA(a-25:0/i-14:0) => DG(a-25:0/i-14:0/0:0) + Phosphate; catalyst: Lipin 2
6. DG(a-25:0/i-14:0/0:0) + Isoheptadecanoyl-CoA => Coenzyme A + TG(a-25:0/i-14:0/i-17:0); catalyst: Diacylglycerol O-acyltransferase (Dgat1)

Linked pathways:
Glycolysis via Dihydroxyacetone phosphate

Proteins:
Glycerol-3-phosphate dehydrogenase [NAD(+)] (Gpd1l, D3ZAP9); Glycerol-3-phosphate acyltransferase 2, mitochondrial (Gpat2, D3ZI76); 1-acylglycerol-3-phosphate O-acyltransferase 1; Lipin 2; Diacylglycerol O-acyltransferase 1 (Dgat1, Q9ERM3)

Metabolites:
Anteisopentacosanoyl-CoA; Coenzyme A; DG(a-25:0/i-14:0/0:0); Dihydroxyacetone phosphate; Glycerol 3-phosphate; Hydrogen Ion; Isoheptadecanoyl-CoA; Isotetradecanoyl-CoA; LPA(a-25:0/0:0); NAD; NADH; PA(a-25:0/i-14:0); Phosphate; TG(a-25:0/i-14:0/i-17:0); Water

Pathway: De Novo Triacylglycerol Biosynthesis TG(a-25:0/i-14:0/i-17:0) (SMP0107185, PW108226)